One subsystem of RBC-GEM (akey7/blood-storage-in-silico), a genome-scale metabolic model of an organism or community that the file does not name: 13 reactions and 10 genes.

reaction | equation | compartment | EC | gene rule | PMID
ADP-glucose diphosphatase | ADP-glucose + H2O -> AMP + D-Glucose 1-phosphate + 2 H+ | cytosol | 3.6.1.13 | NUDT5 | -
Glucose-1,6-bisphosphate synthase (glucose 1-phosphate) | 3-Phospho-D-glyceroyl phosphate + D-Glucose 1-phosphate <-> 3-Phospho-D-glycerate + D-Glucose 1,6-Bisphosphate + H+ | cytosol | - | PGM2L | -
Glucose-1,6-bisphosphate synthase (glucose 6-phosphate) | 3-Phospho-D-glyceroyl phosphate + alpha-D-Glucose 6-phosphate <-> 3-Phospho-D-glycerate + D-Glucose 1,6-Bisphosphate + H+ | cytosol | - | PGM2L | -
Mannose-1,6-bisphosphate synthase | 3-Phospho-D-glyceroyl phosphate + D-Mannose 1-phosphate <-> 3-Phospho-D-glycerate + H+ + D-Mannose 1,6-bisphosphate | cytosol | - | PGM2L | -
Ribose-1,5-bisphosphate synthase | 3-Phospho-D-glyceroyl phosphate + Alpha-D-Ribose 1-phosphate <-> 3-Phospho-D-glycerate + H+ + D-Ribose 1,5-bisphosphate | cytosol | - | PGM2L | -
5-Phosphoribosyl 1-Pyrophosphate Pyrophosphatase | H2O + 5-Phospho-alpha-D-ribose 1-diphosphate -> H+ + Orthophosphate + D-Ribose 1,5-bisphosphate | cytosol | - | NUDT4 | -
Amylo-1,6-glucosidase (G7G1 --> G7) | Glycogenin G7G1 + H2O -> Glycogenin G7 + alpha-D-Glucose | cytosol | 3.2.1.33 | GDE | -
Glycogen phosphorylase (G7 --> G) | Glycogenin G7 + 7 Orthophosphate -> 7 D-Glucose 1-phosphate + Glycogenin (Tyrosine residue) | cytosol | 2.4.1.1 | PYGB or PYGL or PYGM | -
Glycogenin self-glucosylation (G --> G8) | Glycogenin (Tyrosine residue) + 8 UDP-glucose -> Glycogenin G8 + 8 H+ + 8 UDP | cytosol | 2.4.1.186 | GYS1 and GLYG | -
Glycogen synthase (G8 --> G11) | Glycogenin G8 + 3 UDP-glucose <-> Glycogenin G11 + 3 H+ + 3 UDP | cytosol | 2.4.1.11 | GYS1 and GLYG | -
4-alpha-glucanotransferase (G11 --> G4G7) | Glycogenin G11 -> Glycogenin G4G7 | cytosol | 2.4.1.18 | GLGB | -
Glycogen phosphorylase (G4G7 --> G4G4) | Glycogenin G4G7 + 3 Orthophosphate -> 3 D-Glucose 1-phosphate + Glycogenin G4G4 | cytosol | 2.4.1.1 | PYGB or PYGL or PYGM | -
4-alpha-glucanotransferase (G4G7 --> G7G1) | Glycogenin G4G4 -> Glycogenin G7G1 | cytosol | 3.2.1.33 | GDE | -

Genes: NUDT5, GDE, PGM2L, GYS1, GLYG, GLGB, PYGB, PYGL, PYGM, NUDT4

Subsystem: Starch and sucrose metabolism